Dioxin degradation - Rhodococcus sp. M8
KEGG pathway rhmm00621
Organism: Rhodococcus sp. M8 (Prokaryotes > Bacteria > Actinomycetota > Rhodococcus)
Projected from a reference pathway through KEGG orthologs, so not all of it need apply to this organism.
Only part of this genome's gene assignments is listed here.
Class: Metabolism > Xenobiotics biodegradation and metabolism

Reactions
* 2-Hydroxy-2,4-pentadienoate => 4-Hydroxy-2-oxopentanoate. 2-Hydroxy-2,4-pentadienoate + H2O <=> 4-Hydroxy-2-oxopentanoate (R02601, EC 4.2.1.80). Catalysed by 2-keto-4-pentenoate hydratase: ISO16_26870.
* 4-Hydroxy-2-oxopentanoate => Pyruvate + Acetaldehyde. Acetaldehyde + Pyruvate <=> 4-Hydroxy-2-oxopentanoate (R00750, EC 4.1.3.39). Catalysed by 4-hydroxy 2-oxovalerate aldolase: dmpG (ISO16_12110), dmpG (ISO16_21165), dmpG (ISO16_25685), dmpG (ISO16_26860).
